A KEGG organism pathway
Organism: Thermothelomyces thermophilus (Eukaryotes > Fungi > Ascomycetes > Sordariomycetes) (part 1 of 9)
Genes are placed on KEGG's reference pathway by orthology. The organism may not use every step.

Reaction sequence 1:
1. Acetyl-[acyl-carrier protein] + Malonyl-[acyl-carrier protein] <=> Acetoacetyl-[acp]. Acetyl-[acyl-carrier protein] + Malonyl-[acyl-carrier protein] <=> Acetoacetyl-[acp] + CO2 + Acyl-carrier protein (R04355, EC 2.3.1.179, 2.3.1.86). Catalysed by fatty acid synthase subunit alpha, fungi type: MYCTH_2310232; 3-oxoacyl-[acyl-carrier-protein] synthase II: MYCTH_2303929.
2. Acetoacetyl-[acp] <=> (3R)-3-Hydroxybutanoyl-[acyl-carrier protein]. (3R)-3-Hydroxybutanoyl-[acyl-carrier protein] + NADP+ <=> Acetoacetyl-[acp] + NADPH + H+ (R04533, EC 1.1.1.100, 2.3.1.86). Catalysed by 3-oxoacyl-[acyl-carrier protein] reductase: MYCTH_2299448, MYCTH_2308261; fatty acid synthase subunit alpha, fungi type: MYCTH_2310232.
3. (3R)-3-Hydroxybutanoyl-[acyl-carrier protein] <=> But-2-enoyl-[acyl-carrier protein]. (3R)-3-Hydroxybutanoyl-[acyl-carrier protein] <=> But-2-enoyl-[acyl-carrier protein] + H2O (R04428, EC 2.3.1.86). Catalysed by fatty acid synthase subunit beta, fungi type: MYCTH_2310228.
4. But-2-enoyl-[acyl-carrier protein] <=> Butyryl-[acp]. Butyryl-[acp] + NADP+ <=> But-2-enoyl-[acyl-carrier protein] + NADPH + H+ (R04430, EC 2.3.1.86, 1.3.1.-). Catalysed by fatty acid synthase subunit beta, fungi type: MYCTH_2310228; mitochondrial enoyl-[acyl-carrier protein] reductase / trans-2-enoyl-CoA reductase: MYCTH_39983.
5. Butyryl-[acp] + Malonyl-[acyl-carrier protein] <=> 3-Oxohexanoyl-[acp]. Butyryl-[acp] + Malonyl-[acyl-carrier protein] <=> 3-Oxohexanoyl-[acp] + CO2 + Acyl-carrier protein (R04952, EC 2.3.1.179, 2.3.1.86). Catalysed by fatty acid synthase subunit alpha, fungi type: MYCTH_2310232; 3-oxoacyl-[acyl-carrier-protein] synthase II: MYCTH_2303929.
6. 3-Oxohexanoyl-[acp] <=> (3R)-3-Hydroxyhexanoyl-[acyl-carrier protein]. (3R)-3-Hydroxyhexanoyl-[acyl-carrier protein] + NADP+ <=> 3-Oxohexanoyl-[acp] + NADPH + H+ (R04953, EC 1.1.1.100, 2.3.1.86). Catalysed by 3-oxoacyl-[acyl-carrier protein] reductase: MYCTH_2299448, MYCTH_2308261; fatty acid synthase subunit alpha, fungi type: MYCTH_2310232.
7. (3R)-3-Hydroxyhexanoyl-[acyl-carrier protein] <=> trans-Hex-2-enoyl-[acp]. (3R)-3-Hydroxyhexanoyl-[acyl-carrier protein] <=> trans-Hex-2-enoyl-[acp] + H2O (R04954, EC 2.3.1.86). Catalysed by fatty acid synthase subunit beta, fungi type: MYCTH_2310228.
8. trans-Hex-2-enoyl-[acp] <=> Hexanoyl-[acp]. Hexanoyl-[acp] + NADP+ <=> trans-Hex-2-enoyl-[acp] + NADPH + H+ (R04956, EC 2.3.1.86, 1.3.1.-). Catalysed by fatty acid synthase subunit beta, fungi type: MYCTH_2310228; mitochondrial enoyl-[acyl-carrier protein] reductase / trans-2-enoyl-CoA reductase: MYCTH_39983.
9. Hexanoyl-[acp] + Malonyl-[acyl-carrier protein] <=> 3-Oxooctanoyl-[acp]. Hexanoyl-[acp] + Malonyl-[acyl-carrier protein] <=> 3-Oxooctanoyl-[acp] + CO2 + Acyl-carrier protein (R04957, EC 2.3.1.179, 2.3.1.86). Catalysed by fatty acid synthase subunit alpha, fungi type: MYCTH_2310232; 3-oxoacyl-[acyl-carrier-protein] synthase II: MYCTH_2303929.
10. 3-Oxooctanoyl-[acp] <=> (3R)-3-Hydroxyoctanoyl-[acyl-carrier protein]. (3R)-3-Hydroxyoctanoyl-[acyl-carrier protein] + NADP+ <=> 3-Oxooctanoyl-[acp] + NADPH + H+ (R04536, EC 1.1.1.100, 2.3.1.86). Catalysed by 3-oxoacyl-[acyl-carrier protein] reductase: MYCTH_2299448, MYCTH_2308261; fatty acid synthase subunit alpha, fungi type: MYCTH_2310232.
11. (3R)-3-Hydroxyoctanoyl-[acyl-carrier protein] <=> trans-Oct-2-enoyl-[acp]. (3R)-3-Hydroxyoctanoyl-[acyl-carrier protein] <=> trans-Oct-2-enoyl-[acp] + H2O (R04537, EC 2.3.1.86). Catalysed by fatty acid synthase subunit beta, fungi type: MYCTH_2310228.
12. trans-Oct-2-enoyl-[acp] <=> Octanoyl-[acp]. Octanoyl-[acp] + NADP+ <=> trans-Oct-2-enoyl-[acp] + NADPH + H+ (R04959, EC 2.3.1.86, 1.3.1.-). Catalysed by fatty acid synthase subunit beta, fungi type: MYCTH_2310228; mitochondrial enoyl-[acyl-carrier protein] reductase / trans-2-enoyl-CoA reductase: MYCTH_39983.
13. Octanoyl-[acp] + Malonyl-[acyl-carrier protein] <=> 3-Oxodecanoyl-[acp]. Octanoyl-[acp] + Malonyl-[acyl-carrier protein] <=> 3-Oxodecanoyl-[acp] + CO2 + Acyl-carrier protein (R04960, EC 2.3.1.179, 2.3.1.86). Catalysed by fatty acid synthase subunit alpha, fungi type: MYCTH_2310232; 3-oxoacyl-[acyl-carrier-protein] synthase II: MYCTH_2303929.
14. 3-Oxodecanoyl-[acp] <=> (3R)-3-Hydroxydecanoyl-[acyl-carrier protein]. (3R)-3-Hydroxydecanoyl-[acyl-carrier protein] + NADP+ <=> 3-Oxodecanoyl-[acp] + NADPH (R04534, EC 1.1.1.100, 2.3.1.86). Catalysed by 3-oxoacyl-[acyl-carrier protein] reductase: MYCTH_2299448, MYCTH_2308261; fatty acid synthase subunit alpha, fungi type: MYCTH_2310232.
15. (3R)-3-Hydroxydecanoyl-[acyl-carrier protein] <=> trans-Dec-2-enoyl-[acp]. (3R)-3-Hydroxydecanoyl-[acyl-carrier protein] <=> trans-Dec-2-enoyl-[acp] + H2O (R04535, EC 2.3.1.86). Catalysed by fatty acid synthase subunit beta, fungi type: MYCTH_2310228.
16. trans-Dec-2-enoyl-[acp] <=> Decanoyl-[acp]. Decanoyl-[acp] + NADP+ <=> trans-Dec-2-enoyl-[acp] + NADPH + H+ (R04962, EC 2.3.1.86, 1.3.1.-). Catalysed by fatty acid synthase subunit beta, fungi type: MYCTH_2310228; mitochondrial enoyl-[acyl-carrier protein] reductase / trans-2-enoyl-CoA reductase: MYCTH_39983.
17. Decanoyl-[acp] + Malonyl-[acyl-carrier protein] <=> 3-Oxododecanoyl-[acp]. Decanoyl-[acp] + Malonyl-[acyl-carrier protein] <=> 3-Oxododecanoyl-[acp] + CO2 + Acyl-carrier protein (R04963, EC 2.3.1.179, 2.3.1.86). Catalysed by fatty acid synthase subunit alpha, fungi type: MYCTH_2310232; 3-oxoacyl-[acyl-carrier-protein] synthase II: MYCTH_2303929.
18. 3-Oxododecanoyl-[acp] <=> (3R)-3-Hydroxydodecanoyl-[acyl-carrier protein]. (3R)-3-Hydroxydodecanoyl-[acyl-carrier protein] + NADP+ <=> 3-Oxododecanoyl-[acp] + NADPH + H+ (R04964, EC 1.1.1.100, 2.3.1.86). Catalysed by 3-oxoacyl-[acyl-carrier protein] reductase: MYCTH_2299448, MYCTH_2308261; fatty acid synthase subunit alpha, fungi type: MYCTH_2310232.
19. (3R)-3-Hydroxydodecanoyl-[acyl-carrier protein] <=> trans-Dodec-2-enoyl-[acp]. (3R)-3-Hydroxydodecanoyl-[acyl-carrier protein] <=> trans-Dodec-2-enoyl-[acp] + H2O (R04965, EC 2.3.1.86). Catalysed by fatty acid synthase subunit beta, fungi type: MYCTH_2310228.
20. trans-Dodec-2-enoyl-[acp] <=> Dodecanoyl-[acyl-carrier protein]. Dodecanoyl-[acyl-carrier protein] + NADP+ <=> trans-Dodec-2-enoyl-[acp] + NADPH + H+ (R04725, EC 2.3.1.86, 1.3.1.-). Catalysed by fatty acid synthase subunit beta, fungi type: MYCTH_2310228; mitochondrial enoyl-[acyl-carrier protein] reductase / trans-2-enoyl-CoA reductase: MYCTH_39983.
21. Dodecanoyl-[acyl-carrier protein] + Malonyl-[acyl-carrier protein] <=> 3-Oxotetradecanoyl-[acp]. Dodecanoyl-[acyl-carrier protein] + Malonyl-[acyl-carrier protein] <=> 3-Oxotetradecanoyl-[acp] + CO2 + Acyl-carrier protein (R04726, EC 2.3.1.179, 2.3.1.86). Catalysed by fatty acid synthase subunit alpha, fungi type: MYCTH_2310232; 3-oxoacyl-[acyl-carrier-protein] synthase II: MYCTH_2303929.
22. 3-Oxotetradecanoyl-[acp] <=> (3R)-3-Hydroxytetradecanoyl-[acyl-carrier protein]. (3R)-3-Hydroxytetradecanoyl-[acyl-carrier protein] + NADP+ <=> 3-Oxotetradecanoyl-[acp] + NADPH + H+ (R04566, EC 1.1.1.100, 2.3.1.86). Catalysed by 3-oxoacyl-[acyl-carrier protein] reductase: MYCTH_2299448, MYCTH_2308261; fatty acid synthase subunit alpha, fungi type: MYCTH_2310232.
23. (3R)-3-Hydroxytetradecanoyl-[acyl-carrier protein] <=> trans-Tetradec-2-enoyl-[acp]. (3R)-3-Hydroxytetradecanoyl-[acyl-carrier protein] <=> trans-Tetradec-2-enoyl-[acp] + H2O (R04568, EC 2.3.1.86). Catalysed by fatty acid synthase subunit beta, fungi type: MYCTH_2310228.
24. trans-Tetradec-2-enoyl-[acp] <=> Tetradecanoyl-[acp]. Tetradecanoyl-[acp] + NADP+ <=> trans-Tetradec-2-enoyl-[acp] + NADPH + H+ (R04967, EC 2.3.1.86, 1.3.1.-). Catalysed by fatty acid synthase subunit beta, fungi type: MYCTH_2310228; mitochondrial enoyl-[acyl-carrier protein] reductase / trans-2-enoyl-CoA reductase: MYCTH_39983.
25. Tetradecanoyl-[acp] + Malonyl-[acyl-carrier protein] <=> 3-Oxohexadecanoyl-[acp]. Tetradecanoyl-[acp] + Malonyl-[acyl-carrier protein] <=> 3-Oxohexadecanoyl-[acp] + CO2 + Acyl-carrier protein (R04968, EC 2.3.1.179, 2.3.1.86). Catalysed by fatty acid synthase subunit alpha, fungi type: MYCTH_2310232; 3-oxoacyl-[acyl-carrier-protein] synthase II: MYCTH_2303929.
26. 3-Oxohexadecanoyl-[acp] <=> (3R)-3-Hydroxypalmitoyl-[acyl-carrier protein]. (3R)-3-Hydroxypalmitoyl-[acyl-carrier protein] + NADP+ <=> 3-Oxohexadecanoyl-[acp] + NADPH + H+ (R04543, EC 1.1.1.100, 2.3.1.86). Catalysed by 3-oxoacyl-[acyl-carrier protein] reductase: MYCTH_2299448, MYCTH_2308261; fatty acid synthase subunit alpha, fungi type: MYCTH_2310232.
27. (3R)-3-Hydroxypalmitoyl-[acyl-carrier protein] <=> trans-Hexadec-2-enoyl-[acp]. (3R)-3-Hydroxypalmitoyl-[acyl-carrier protein] <=> trans-Hexadec-2-enoyl-[acp] + H2O (R04544, EC 2.3.1.86). Catalysed by fatty acid synthase subunit beta, fungi type: MYCTH_2310228.
28. trans-Hexadec-2-enoyl-[acp] <=> Hexadecanoyl-[acp]. Hexadecanoyl-[acp] + NADP+ <=> trans-Hexadec-2-enoyl-[acp] + NADPH + H+ (R04970, EC 2.3.1.86, 1.3.1.-). Catalysed by fatty acid synthase subunit beta, fungi type: MYCTH_2310228; mitochondrial enoyl-[acyl-carrier protein] reductase / trans-2-enoyl-CoA reductase: MYCTH_39983.

Reaction sequence 2:
1. trans,trans-Farnesyl diphosphate <=> Presqualene diphosphate. 2 trans,trans-Farnesyl diphosphate <=> Diphosphate + Presqualene diphosphate (R00702, EC 2.5.1.21). Catalysed by farnesyl-diphosphate farnesyltransferase: MYCTH_112159.
2. Presqualene diphosphate <=> Squalene. Presqualene diphosphate + NADPH + H+ <=> Diphosphate + Squalene + NADP+ (R02872, EC 2.5.1.21). Catalysed by farnesyl-diphosphate farnesyltransferase: MYCTH_112159.
3. Squalene <=> (S)-2,3-Epoxysqualene. Squalene + Oxygen + [Reduced NADPH---hemoprotein reductase] <=> (S)-2,3-Epoxysqualene + [Oxidized NADPH---hemoprotein reductase] + H2O (R02874, EC 1.14.14.17). Catalysed by squalene monooxygenase: MYCTH_2299088.
4. (S)-2,3-Epoxysqualene <=> Lanosterol (R03199, EC 5.4.99.7). Catalysed by lanosterol synthase: MYCTH_2301508.
5. Lanosterol <=> 4,4-Dimethyl-5alpha-cholesta-8,14,24-trien-3beta-ol. Lanosterol + 3 [Reduced NADPH---hemoprotein reductase] + 3 Oxygen <=> 4,4-Dimethyl-5alpha-cholesta-8,14,24-trien-3beta-ol + Formate + 3 [Oxidized NADPH---hemoprotein reductase] + 4 H2O (R05640, EC 1.14.14.154). Catalysed by sterol 14alpha-demethylase: MYCTH_110187.
6. 4,4-Dimethyl-5alpha-cholesta-8,14,24-trien-3beta-ol <=> 14-Demethyllanosterol. 14-Demethyllanosterol + NADP+ <=> 4,4-Dimethyl-5alpha-cholesta-8,14,24-trien-3beta-ol + NADPH + H+ (R05639, EC 1.3.1.70). Catalysed by Delta14-sterol reductase: MYCTH_50083.
7. 14-Demethyllanosterol <=> 4alpha-Methylzymosterol-4-carboxylate. 14-Demethyllanosterol + 6 Ferrocytochrome b5 + 3 Oxygen + 6 H+ <=> 4alpha-Methylzymosterol-4-carboxylate + 6 Ferricytochrome b5 + 4 H2O (R07509, EC 1.14.18.9). Catalysed by methylsterol monooxygenase: MYCTH_109638.
8. 4alpha-Methylzymosterol-4-carboxylate <=> 3-Keto-4-methylzymosterol. 4alpha-Methylzymosterol-4-carboxylate + NADP+ <=> 3-Keto-4-methylzymosterol + NADPH + H+ + CO2 (R07494, EC 1.1.1.170). Catalysed by sterol-4alpha-carboxylate 3-dehydrogenase (decarboxylating): MYCTH_122939.
9. 3-Keto-4-methylzymosterol <=> 4alpha-Methylzymosterol. 3-Keto-4-methylzymosterol + NADPH + H+ <=> 4alpha-Methylzymosterol + NADP+ (R07495, EC 1.1.1.270). Catalysed by 3-keto steroid reductase: MYCTH_69410.
10. 4alpha-Methylzymosterol <=> 4alpha-Carboxy-5alpha-cholesta-8,24-dien-3beta-ol. 4alpha-Methylzymosterol + 6 Ferrocytochrome b5 + 3 Oxygen + 6 H+ <=> 4alpha-Carboxy-5alpha-cholesta-8,24-dien-3beta-ol + 6 Ferricytochrome b5 + 4 H2O (R12403, EC 1.14.18.9). Catalysed by methylsterol monooxygenase: MYCTH_109638.
11. 4alpha-Carboxy-5alpha-cholesta-8,24-dien-3beta-ol <=> Zymosterone. 4alpha-Carboxy-5alpha-cholesta-8,24-dien-3beta-ol + NADP+ <=> Zymosterone + NADPH + H+ + CO2 (R12404, EC 1.1.1.170). Catalysed by sterol-4alpha-carboxylate 3-dehydrogenase (decarboxylating): MYCTH_122939.
12. Zymosterone <=> Zymosterol. Zymosterone + NADPH + H+ <=> Zymosterol + NADP+ (R12405, EC 1.1.1.270). Catalysed by 3-keto steroid reductase: MYCTH_69410.
13. Zymosterol <=> Fecosterol. S-Adenosyl-L-methionine + Zymosterol <=> S-Adenosyl-L-homocysteine + Fecosterol (R04427, EC 2.1.1.41). Catalysed by sterol 24-C-methyltransferase: MYCTH_110670, MYCTH_42269.
14. Fecosterol <=> Episterol (R07497). Catalysed by C-8 sterol isomerase: MYCTH_64893.
15. Episterol <=> 5-Dehydroepisterol. Episterol + 2 Ferrocytochrome b5 + Oxygen + 2 H+ <=> 5-Dehydroepisterol + 2 Ferricytochrome b5 + 2 H2O (R07491, EC 1.14.19.20). Catalysed by Delta7-sterol 5-desaturase: MYCTH_112329.
16. 5-Dehydroepisterol <=> Ergosta-5,7,22,24(28)-tetraen-3beta-ol. 5-Dehydroepisterol + NADPH + H+ + Oxygen <=> Ergosta-5,7,22,24(28)-tetraen-3beta-ol + NADP+ + 2 H2O (R07506, EC 1.14.19.41). Catalysed by sterol 22-desaturase: MYCTH_73679.
17. Ergosta-5,7,22,24(28)-tetraen-3beta-ol <=> Ergosterol. Ergosterol + NADP+ <=> Ergosta-5,7,22,24(28)-tetraen-3beta-ol + NADPH + H+ (R05641, EC 1.3.1.71). Catalysed by Delta24(24(1))-sterol reductase: MYCTH_111214.
18. Ergosterol <=> Vitamin D2. Ergosterol + hn <=> Vitamin D2 (R03677). Non-enzymatic.

Reaction sequence 3:
1. Dolichyl phosphate <=> N-Acetyl-D-glucosaminyldiphosphodolichol. UDP-N-acetyl-alpha-D-glucosamine + Dolichyl phosphate <=> UMP + N-Acetyl-D-glucosaminyldiphosphodolichol (R05969, EC 2.7.8.15). Catalysed by UDP-N-acetylglucosamine--dolichyl-phosphate N-acetylglucosaminephosphotransferase: MYCTH_2299371.
2. N-Acetyl-D-glucosaminyldiphosphodolichol <=> N,N'-Chitobiosyldiphosphodolichol. UDP-N-acetyl-D-glucosamine + N-Acetyl-D-glucosaminyldiphosphodolichol <=> UDP + N,N'-Chitobiosyldiphosphodolichol (R05970, EC 2.4.1.141). Catalysed by beta-1,4-N-acetylglucosaminyltransferase: MYCTH_2307423; beta-1,4-N-acetylglucosaminyltransferase: MYCTH_2311677.
3. N,N'-Chitobiosyldiphosphodolichol <=> (GlcNAc)2 (Man)1 (PP-Dol)1. GDP-D-mannose + N,N'-Chitobiosyldiphosphodolichol <=> GDP + G00003 (R05972, EC 2.4.1.142). Catalysed by beta-1,4-mannosyltransferase: MYCTH_2298352.
4. (GlcNAc)2 (Man)1 (PP-Dol)1 <=> (GlcNAc)2 (Man)2 (PP-Dol)1. GDP-D-mannose + G00003 <=> GDP + G00004 (R05973, EC 2.4.1.132). Catalysed by alpha-1,3/alpha-1,6-mannosyltransferase: MYCTH_2311469.
5. (GlcNAc)2 (Man)2 (PP-Dol)1 <=> (GlcNAc)2 (Man)3 (PP-Dol)1. GDP-D-mannose + G00004 <=> GDP + G00005 (R06238, EC 2.4.1.257). Catalysed by alpha-1,3/alpha-1,6-mannosyltransferase: MYCTH_2311469.
6. (GlcNAc)2 (Man)3 (PP-Dol)1 <=> (GlcNAc)2 (Man)4 (PP-Dol)1. G00005 + GDP-D-mannose <=> G10526 + GDP (R06127, EC 2.4.1.131). Catalysed by alpha-1,2-mannosyltransferase: MYCTH_2312819.
7. (GlcNAc)2 (Man)4 (PP-Dol)1 <=> (GlcNAc)2 (Man)5 (PP-Dol)1. G10526 + GDP-D-mannose <=> G00006 + GDP (R06128, EC 2.4.1.131). Catalysed by alpha-1,2-mannosyltransferase: MYCTH_2312819.
8. (GlcNAc)2 (Man)5 (PP-Dol)1 <=> (GlcNAc)2 (Man)6 (PP-Dol)1. Dolichyl phosphate D-mannose + G00006 <=> Dolichyl phosphate + G10595 (R06258, EC 2.4.1.258). Catalysed by alpha-1,3-mannosyltransferase: MYCTH_2310419.
9. (GlcNAc)2 (Man)6 (PP-Dol)1 <=> (GlcNAc)2 (Man)7 (PP-Dol)1. Dolichyl phosphate D-mannose + G10595 <=> Dolichyl phosphate + G10596 (R06259, EC 2.4.1.259). Catalysed by alpha-1,2-mannosyltransferase: MYCTH_2310660.
10. (GlcNAc)2 (Man)7 (PP-Dol)1 <=> (GlcNAc)2 (Man)8 (PP-Dol)1. Dolichyl phosphate D-mannose + G10596 <=> Dolichyl phosphate + G10597 (R06260, EC 2.4.1.260). Catalysed by alpha-1,6-mannosyltransferase: MYCTH_2295836.
11. (GlcNAc)2 (Man)8 (PP-Dol)1 <=> (GlcNAc)2 (Man)9 (PP-Dol)1. Dolichyl phosphate D-mannose + G10597 <=> Dolichyl phosphate + G00007 (R06261, EC 2.4.1.261). Catalysed by alpha-1,2-mannosyltransferase: MYCTH_2310660.
12. From the substrate of step 1: Dolichyl phosphate <=> Dolichyl beta-D-glucosyl phosphate. UDP-glucose + Dolichyl phosphate <=> UDP + Dolichyl beta-D-glucosyl phosphate (R01005, EC 2.4.1.117). Catalysed by dolichyl-phosphate beta-glucosyltransferase: MYCTH_2299084.
13. Dolichyl beta-D-glucosyl phosphate + (GlcNAc)2 (Man)9 (PP-Dol)1 <=> (Glc)1 (GlcNAc)2 (Man)9 (PP-Dol)1. Dolichyl D-glucosyl phosphate + G00007 <=> Dolichyl phosphate + G10598 (R06262, EC 2.4.1.267). Catalysed by alpha-1,3-glucosyltransferase: MYCTH_2294795.
14. (Glc)1 (GlcNAc)2 (Man)9 (PP-Dol)1 <=> (Glc)2 (GlcNAc)2 (Man)9 (PP-Dol)1. Dolichyl D-glucosyl phosphate + G10598 <=> Dolichyl phosphate + G10599 (R06263, EC 2.4.1.265). Catalysed by alpha-1,3-glucosyltransferase: MYCTH_2304301.
15. (Glc)2 (GlcNAc)2 (Man)9 (PP-Dol)1 <=> (Glc)3 (GlcNAc)2 (Man)9 (PP-Dol)1. Dolichyl D-glucosyl phosphate + G10599 <=> Dolichyl phosphate + G00008 (R06264, EC 2.4.1.256). Catalysed by alpha-1,2-glucosyltransferase: MYCTH_2069347.

Reaction sequence 4:
1. Acetyl-CoA + Oxaloacetate <=> Citrate. Citrate + CoA <=> Acetyl-CoA + H2O + Oxaloacetate (R00351, EC 2.3.3.1, 2.3.3.5). Catalysed by citrate synthase: MYCTH_2311062, MYCTH_2312570.
2. Citrate <=> Isocitrate. Citrate <=> cis-Aconitate + H2O (R01325, EC 4.2.1.3). Catalysed by aconitate hydratase: MYCTH_2309261. Then: Isocitrate <=> cis-Aconitate + H2O (R01900, EC 4.2.1.3). Catalysed by aconitate hydratase: MYCTH_2309261. Alternatively: Citrate <=> Isocitrate (R01324, EC 4.2.1.3). Catalysed by aconitate hydratase: MYCTH_2309261.
3. Isocitrate <=> 2-Oxoglutarate. Isocitrate + NADP+ <=> Oxalosuccinate + NADPH + H+ (R01899, EC 1.1.1.42). Catalysed by isocitrate dehydrogenase: MYCTH_2307328. Then: Oxalosuccinate <=> 2-Oxoglutarate + CO2 (R00268, EC 1.1.1.42). Catalysed by isocitrate dehydrogenase: MYCTH_2307328. Alternatively: Isocitrate + NADP+ <=> 2-Oxoglutarate + CO2 + NADPH + H+ (R00267, EC 1.1.1.42). Catalysed by isocitrate dehydrogenase: MYCTH_2307328. Alternatively: Isocitrate + NAD+ <=> 2-Oxoglutarate + CO2 + NADH + H+ (R00709, EC 1.1.1.41). Catalysed by isocitrate dehydrogenase (NAD+): MYCTH_2132657, MYCTH_2295514.
4. 2-Oxoglutarate + Enzyme N6-(lipoyl)lysine => [Dihydrolipoyllysine-residue succinyltransferase] S-succinyldihydrolipoyllysine. 2-Oxoglutarate + Thiamin diphosphate <=> 3-Carboxy-1-hydroxypropyl-ThPP + CO2 (R00621, EC 1.2.4.2). Catalysed by 2-oxoglutarate dehydrogenase E1 component: MYCTH_2312383. Then: 3-Carboxy-1-hydroxypropyl-ThPP + Enzyme N6-(lipoyl)lysine <=> [Dihydrolipoyllysine-residue succinyltransferase] S-succinyldihydrolipoyllysine + Thiamin diphosphate (R03316, EC 1.2.4.2). Catalysed by 2-oxoglutarate dehydrogenase E1 component: MYCTH_2312383. Alternatively: 2-Oxoglutarate + Enzyme N6-(lipoyl)lysine <=> [Dihydrolipoyllysine-residue succinyltransferase] S-succinyldihydrolipoyllysine + CO2 (R01700, EC 1.2.4.2). Catalysed by 2-oxoglutarate dehydrogenase E1 component: MYCTH_2312383.
5. [Dihydrolipoyllysine-residue succinyltransferase] S-succinyldihydrolipoyllysine => Succinyl-CoA + Enzyme N6-(dihydrolipoyl)lysine. Succinyl-CoA + Enzyme N6-(dihydrolipoyl)lysine <=> CoA + [Dihydrolipoyllysine-residue succinyltransferase] S-succinyldihydrolipoyllysine (R02570, EC 2.3.1.61). Catalysed by 2-oxoglutarate dehydrogenase E2 component (dihydrolipoamide succinyltransferase): MYCTH_2082917.
6. Enzyme N6-(dihydrolipoyl)lysine <=> Enzyme N6-(lipoyl)lysine. Enzyme N6-(dihydrolipoyl)lysine + NAD+ <=> Enzyme N6-(lipoyl)lysine + NADH + H+ (R07618, EC 1.8.1.4). Catalysed by dihydrolipoyl dehydrogenase: MYCTH_2309210.
7. Succinyl-CoA <=> Succinate. GTP + Succinate + CoA <=> GDP + Orthophosphate + Succinyl-CoA (R00432, EC 6.2.1.4). Catalysed by succinyl-CoA synthetase alpha subunit: MYCTH_2301810; succinyl-CoA synthetase beta subunit: MYCTH_2312147. Alternatively: ITP + Succinate + CoA <=> IDP + Orthophosphate + Succinyl-CoA (R00727, EC 6.2.1.4). Catalysed by succinyl-CoA synthetase alpha subunit: MYCTH_2301810; succinyl-CoA synthetase beta subunit: MYCTH_2312147.
8. Succinate <=> Fumarate. Quinone + Succinate <=> Hydroquinone + Fumarate (R02164, EC 1.3.5.1). Catalysed by succinate dehydrogenase (ubiquinone) flavoprotein subunit: MYCTH_2294679; succinate dehydrogenase (ubiquinone) iron-sulfur subunit: MYCTH_2295190; succinate dehydrogenase (ubiquinone) cytochrome b560 subunit: MYCTH_79031; succinate dehydrogenase (ubiquinone) membrane anchor subunit: MYCTH_2294375.
9. Fumarate <=> (S)-Malate. (S)-Malate <=> Fumarate + H2O (R01082, EC 4.2.1.2). Catalysed by fumarate hydratase, class II: MYCTH_2298064.
10. (S)-Malate <=> Oxaloacetate. (S)-Malate + NAD+ <=> Oxaloacetate + NADH + H+ (R00342, EC 1.1.1.37). Catalysed by malate dehydrogenase: MYCTH_2305575, MYCTH_2315052.

Reaction sequence 5:
1. beta-D-Glucose 6-phosphate <=> D-Glucono-1,5-lactone 6-phosphate. beta-D-Glucose 6-phosphate + NADP+ <=> D-Glucono-1,5-lactone 6-phosphate + NADPH + H+ (R02736, EC 1.1.1.363, 1.1.1.49). Catalysed by glucose-6-phosphate 1-dehydrogenase: MYCTH_2074905. Alternatively: beta-D-Glucose 6-phosphate + NAD+ <=> D-Glucono-1,5-lactone 6-phosphate + NADH + H+ (R10907, EC 1.1.1.363). Catalysed by glucose-6-phosphate 1-dehydrogenase: MYCTH_2074905.
2. D-Glucono-1,5-lactone 6-phosphate <=> 6-Phospho-D-gluconate. D-Glucono-1,5-lactone 6-phosphate + H2O <=> 6-Phospho-D-gluconate (R02035, EC 3.1.1.31). Catalysed by 6-phosphogluconolactonase: MYCTH_2315114.
3. 6-Phospho-D-gluconate <=> D-Ribulose 5-phosphate. 6-Phospho-D-gluconate + NADP+ <=> D-Ribulose 5-phosphate + CO2 + NADPH + H+ (R01528, EC 1.1.1.44). Catalysed by 6-phosphogluconate dehydrogenase: MYCTH_2296247. Alternatively: 6-Phospho-D-gluconate + NAD+ <=> D-Ribulose 5-phosphate + CO2 + NADH + H+ (R10221, EC 1.1.1.343). Catalysed by 6-phosphogluconate dehydrogenase: MYCTH_2296247.
4. D-Ribulose 5-phosphate <=> D-Xylulose 5-phosphate (R01529, EC 5.1.3.1). Catalysed by ribulose-phosphate 3-epimerase: MYCTH_2296974.
5. From the product of step 3: D-Ribulose 5-phosphate <=> D-Ribose 5-phosphate. D-Ribose 5-phosphate <=> D-Ribulose 5-phosphate (R01056, EC 5.3.1.6). Catalysed by ribose 5-phosphate isomerase A: MYCTH_2299676; ribose 5-phosphate isomerase B: MYCTH_89872.
6. D-Ribose 5-phosphate + D-Xylulose 5-phosphate <=> Sedoheptulose 7-phosphate + D-Glyceraldehyde 3-phosphate. Sedoheptulose 7-phosphate + D-Glyceraldehyde 3-phosphate <=> D-Ribose 5-phosphate + D-Xylulose 5-phosphate (R01641, EC 2.2.1.1). Catalysed by transketolase: MYCTH_2300643.
7. Sedoheptulose 7-phosphate + D-Glyceraldehyde 3-phosphate <=> D-Erythrose 4-phosphate + D-Fructose 6-phosphate (R08575, EC 2.2.1.2). Catalysed by transaldolase: MYCTH_2297820.
8. D-Erythrose 4-phosphate + D-Xylulose 5-phosphate <=> D-Fructose 6-phosphate + D-Glyceraldehyde 3-phosphate. D-Fructose 6-phosphate + D-Glyceraldehyde 3-phosphate <=> D-Erythrose 4-phosphate + D-Xylulose 5-phosphate (R01067, EC 2.2.1.1). Catalysed by transketolase: MYCTH_2300643.
9. D-Fructose 6-phosphate <=> alpha-D-Glucose 6-phosphate. alpha-D-Glucose 6-phosphate <=> D-Fructose 6-phosphate (R13199, EC 5.3.1.9). Catalysed by glucose-6-phosphate isomerase: MYCTH_2298386.
10. alpha-D-Glucose 6-phosphate <=> beta-D-Glucose 6-phosphate (R02739, EC 5.1.3.15, 5.3.1.9). Catalysed by glucose-6-phosphate 1-epimerase: MYCTH_2294427; glucose-6-phosphate isomerase: MYCTH_2298386.

Reaction sequence 6:
1. Pyruvate <=> (S)-2-Acetolactate. (S)-2-Acetolactate + CO2 <=> 2 Pyruvate (R00226, EC 2.2.1.6). Catalysed by acetolactate synthase I/II/III large subunit: MYCTH_2299597; acetolactate synthase I/III small subunit: MYCTH_2085059.
2. (S)-2-Acetolactate <=> 3-Hydroxy-3-methyl-2-oxobutanoic acid (R05071, EC 1.1.1.86). Catalysed by ketol-acid reductoisomerase: MYCTH_2133056.
3. 3-Hydroxy-3-methyl-2-oxobutanoic acid => (R)-2,3-Dihydroxy-3-methylbutanoate. (R)-2,3-Dihydroxy-3-methylbutanoate + NADP+ <=> 3-Hydroxy-3-methyl-2-oxobutanoic acid + NADPH + H+ (R04440, EC 1.1.1.86). Catalysed by ketol-acid reductoisomerase: MYCTH_2133056.
  Alternative to steps 2-3: (S)-2-Acetolactate => (R)-2,3-Dihydroxy-3-methylbutanoate. (R)-2,3-Dihydroxy-3-methylbutanoate + NADP+ <=> (S)-2-Acetolactate + NADPH + H+ (R04439, EC 1.1.1.86). Catalysed by ketol-acid reductoisomerase: MYCTH_2133056.
4. (R)-2,3-Dihydroxy-3-methylbutanoate <=> 3-Methyl-2-oxobutanoic acid. (R)-2,3-Dihydroxy-3-methylbutanoate <=> 3-Methyl-2-oxobutanoic acid + H2O (R04441, EC 4.2.1.9). Catalysed by dihydroxy-acid dehydratase: MYCTH_2301934, MYCTH_68509.
5. 3-Methyl-2-oxobutanoic acid <=> L-Valine. L-Valine + 2-Oxoglutarate <=> 3-Methyl-2-oxobutanoic acid + L-Glutamate (R01214, EC 2.6.1.42). Catalysed by branched-chain amino acid aminotransferase: MYCTH_2122605, MYCTH_2302660, MYCTH_2306813.
6. New starting compound: 2-Oxobutanoate <=> (S)-2-Aceto-2-hydroxybutanoate. Pyruvate + 2-Oxobutanoate <=> (S)-2-Aceto-2-hydroxybutanoate + CO2 (R08648, EC 2.2.1.6). Catalysed by acetolactate synthase I/II/III large subunit: MYCTH_2299597; acetolactate synthase I/III small subunit: MYCTH_2085059.
7. (S)-2-Aceto-2-hydroxybutanoate <=> (R)-3-Hydroxy-3-methyl-2-oxopentanoate (R05069, EC 1.1.1.86). Catalysed by ketol-acid reductoisomerase: MYCTH_2133056.
8. (R)-3-Hydroxy-3-methyl-2-oxopentanoate => (R)-2,3-Dihydroxy-3-methylpentanoate. (R)-2,3-Dihydroxy-3-methylpentanoate + NADP+ <=> (R)-3-Hydroxy-3-methyl-2-oxopentanoate + NADPH + H+ (R05068, EC 1.1.1.86). Catalysed by ketol-acid reductoisomerase: MYCTH_2133056.
9. (R)-2,3-Dihydroxy-3-methylpentanoate <=> (S)-3-Methyl-2-oxopentanoic acid. (R)-2,3-Dihydroxy-3-methylpentanoate <=> (S)-3-Methyl-2-oxopentanoic acid + H2O (R05070, EC 4.2.1.9). Catalysed by dihydroxy-acid dehydratase: MYCTH_2301934, MYCTH_68509.
10. (S)-3-Methyl-2-oxopentanoic acid <=> L-Isoleucine. L-Isoleucine + 2-Oxoglutarate <=> (S)-3-Methyl-2-oxopentanoic acid + L-Glutamate (R02199, EC 2.6.1.42). Catalysed by branched-chain amino acid aminotransferase: MYCTH_2122605, MYCTH_2302660, MYCTH_2306813.

Reaction sequence 7:
1. 5-Phospho-alpha-D-ribose 1-diphosphate <=> 1-(5-Phospho-D-ribosyl)-ATP. 1-(5-Phospho-D-ribosyl)-ATP + Diphosphate <=> ATP + 5-Phospho-alpha-D-ribose 1-diphosphate (R01071, EC 2.4.2.17). Catalysed by ATP phosphoribosyltransferase: MYCTH_2296399.
2. 1-(5-Phospho-D-ribosyl)-ATP <=> Phosphoribosyl-AMP. 1-(5-Phospho-D-ribosyl)-ATP + H2O <=> Phosphoribosyl-AMP + Diphosphate (R04035, EC 3.6.1.31). Catalysed by phosphoribosyl-ATP pyrophosphohydrolase / phosphoribosyl-AMP cyclohydrolase / histidinol dehydrogenase: MYCTH_2296153.
3. Phosphoribosyl-AMP <=> 5-(5-Phospho-D-ribosylaminoformimino)-1-(5-phosphoribosyl)-imidazole-4-carboxamide. Phosphoribosyl-AMP + H2O <=> 5-(5-Phospho-D-ribosylaminoformimino)-1-(5-phosphoribosyl)-imidazole-4-carboxamide (R04037, EC 3.5.4.19). Catalysed by phosphoribosyl-ATP pyrophosphohydrolase / phosphoribosyl-AMP cyclohydrolase / histidinol dehydrogenase: MYCTH_2296153.
4. 5-(5-Phospho-D-ribosylaminoformimino)-1-(5-phosphoribosyl)-imidazole-4-carboxamide <=> N-(5'-Phospho-D-1'-ribulosylformimino)-5-amino-1-(5''-phospho-D-ribosyl)-4-imidazolecarboxamide (R04640, EC 5.3.1.16). Catalysed by phosphoribosylformimino-5-aminoimidazole carboxamide ribotide isomerase: MYCTH_2304273.
5. N-(5'-Phospho-D-1'-ribulosylformimino)-5-amino-1-(5''-phospho-D-ribosyl)-4-imidazolecarboxamide <=> D-erythro-1-(Imidazol-4-yl)glycerol 3-phosphate. N-(5'-Phospho-D-1'-ribulosylformimino)-5-amino-1-(5''-phospho-D-ribosyl)-4-imidazolecarboxamide + L-Glutamine <=> D-erythro-1-(Imidazol-4-yl)glycerol 3-phosphate + 1-(5'-Phosphoribosyl)-5-amino-4-imidazolecarboxamide + L-Glutamate (R04558, EC 4.3.2.10). Catalysed by imidazole glycerol-phosphate synthase: MYCTH_2303002.
6. D-erythro-1-(Imidazol-4-yl)glycerol 3-phosphate <=> 3-(Imidazol-4-yl)-2-oxopropyl phosphate. D-erythro-1-(Imidazol-4-yl)glycerol 3-phosphate <=> 3-(Imidazol-4-yl)-2-oxopropyl phosphate + H2O (R03457, EC 4.2.1.19). Catalysed by imidazoleglycerol-phosphate dehydratase: MYCTH_2300697.
7. 3-(Imidazol-4-yl)-2-oxopropyl phosphate <=> L-Histidinol phosphate. L-Histidinol phosphate + 2-Oxoglutarate <=> 3-(Imidazol-4-yl)-2-oxopropyl phosphate + L-Glutamate (R03243, EC 2.6.1.9). Catalysed by histidinol-phosphate aminotransferase: MYCTH_2310121.
8. L-Histidinol phosphate <=> L-Histidinol. L-Histidinol phosphate + H2O <=> L-Histidinol + Orthophosphate (R03013, EC 3.1.3.15). Catalysed by histidinol-phosphatase (PHP family): MYCTH_2069574.
9. L-Histidinol <=> L-Histidinal. L-Histidinol + NAD+ <=> L-Histidinal + NADH + H+ (R03012, EC 1.1.1.23). Catalysed by phosphoribosyl-ATP pyrophosphohydrolase / phosphoribosyl-AMP cyclohydrolase / histidinol dehydrogenase: MYCTH_2296153.
10. L-Histidinal <=> L-Histidine. L-Histidinal + H2O + NAD+ <=> L-Histidine + NADH + H+ (R01163, EC 1.1.1.23). Catalysed by phosphoribosyl-ATP pyrophosphohydrolase / phosphoribosyl-AMP cyclohydrolase / histidinol dehydrogenase: MYCTH_2296153.

Reaction sequence 8:
1. 2-Oxoglutarate + Acetyl-CoA <=> (R)-2-Hydroxybutane-1,2,4-tricarboxylate. Acetyl-CoA + H2O + 2-Oxoglutarate <=> (R)-2-Hydroxybutane-1,2,4-tricarboxylate + CoA (R00271, EC 2.3.3.14). Catalysed by homocitrate synthase: MYCTH_2307131.
2. (R)-2-Hydroxybutane-1,2,4-tricarboxylate <=> (Z)-But-1-ene-1,2,4-tricarboxylate. (R)-2-Hydroxybutane-1,2,4-tricarboxylate <=> (Z)-But-1-ene-1,2,4-tricarboxylate + H2O (R03444, EC 4.2.1.-). Catalysed by homoaconitase: MYCTH_2302623.
3. (Z)-But-1-ene-1,2,4-tricarboxylate <=> Homoisocitrate. Homoisocitrate <=> (Z)-But-1-ene-1,2,4-tricarboxylate + H2O (R04371, EC 4.2.1.36). Catalysed by homoaconitate hydratase: MYCTH_2301648.
4. Homoisocitrate <=> 2-Oxoadipate. Homoisocitrate + NAD+ <=> 2-Oxoadipate + CO2 + NADH + H+ (R01934, EC 1.1.1.87). Catalysed by homoisocitrate dehydrogenase: MYCTH_2295290.
5. 2-Oxoadipate <=> L-2-Aminoadipate. L-2-Aminoadipate + 2-Oxoglutarate <=> 2-Oxoadipate + L-Glutamate (R01939, EC 2.6.1.39). Catalysed by aromatic amino acid aminotransferase I / 2-aminoadipate transaminase: MYCTH_2294749.

This pathway is Metabolic pathways - Thermothelomyces thermophilus.
KEGG pathway mtm01100
Class: Pathway map
